Folate Metabolism in Escherichia coli str. K-12 substr. MG1655
Subsystem of iEco1339_MG1655 (cslavenc/allofbiologyateth), a genome-scale metabolic model of Escherichia coli str. K-12 substr. MG1655. It holds 6 reactions and 8 genes.

reaction | equation | compartment | EC | gene rule | PMID
r_GCALDD: Glycolaldehyde dehydrogenase | Nicotinamide adenine dinucleotide + H2O + Glycolaldehyde → Nicotinamide adenine dinucleotide - reduced + Glycolate + 2 H+ | cytosol | 1.2.1.21 | aldA | -
r_FTHFD: formyltetrahydrofolate deformylase | H2O + 10-Formyltetrahydrofolate → H+ + 5,6,7,8-Tetrahydrofolate + Formate | cytosol | 3.5.1.10 | purU | -
r_GLYCL: Glycine Cleavage System | Nicotinamide adenine dinucleotide + 5,6,7,8-Tetrahydrofolate + Glycine → Nicotinamide adenine dinucleotide - reduced + CO2 + 5,10-Methylenetetrahydrofolate + Ammonium | cytosol | - | lpd and gcvP and gcvH and gcvT | -
r_MTHFD: methylenetetrahydrofolate dehydrogenase (NADP) | Nicotinamide adenine dinucleotide phosphate + 5,10-Methylenetetrahydrofolate ⇌ 5,10-Methenyltetrahydrofolate + Nicotinamide adenine dinucleotide phosphate - reduced | cytosol | 1.5.1.5 | folD | -
r_MTHFC: methenyltetrahydrofolate cyclohydrolase | 5,10-Methenyltetrahydrofolate + H2O ⇌ H+ + 10-Formyltetrahydrofolate | cytosol | 3.5.4.9 | folD | -
r_MTHFR2: 5,10-methylenetetrahydrofolate reductase (NADH) | 2 H+ + 5,10-Methylenetetrahydrofolate + Nicotinamide adenine dinucleotide - reduced → Nicotinamide adenine dinucleotide + 5-Methyltetrahydrofolate | cytosol | - | metF | -